A KEGG organism pathway
Organism: Streptococcus anginosus C1051 (Prokaryotes > Bacteria > Bacilli > Streptococcus)
The steps and any description are KEGG's general ones. This genome's genes are matched to them by orthology.

Reactions:
Carbamoyl phosphate => Carbamate. ATP + Carbamate <=> ADP + Carbamoyl phosphate (R01395, EC 2.7.2.2). Catalysed by carbamate kinase: arcC (SAIN_0556).
Ammonia => L-Glutamine. ATP + L-Glutamate + Ammonia <=> ADP + Orthophosphate + L-Glutamine (R00253, EC 6.3.1.2). Catalysed by glutamine synthetase: glnA (SAIN_0191).
L-Glutamate <=> Ammonia. L-Glutamate + NADP+ + H2O <=> 2-Oxoglutarate + Ammonia + NADPH + H+ (R00248, EC 1.4.1.4). Catalysed by glutamate dehydrogenase (NADP+): gdhA (SAIN_1604).

Name of this pathway: Nitrogen metabolism - Streptococcus anginosus C1051
KEGG pathway sang00910
Class: Metabolism > Energy metabolism
